One subsystem of AGORA2 Staphylococcus aureus subsp aureus M809, a genome-scale metabolic model of Staphylococcus aureus subsp aureus M809, version 2.01: 3 reactions and 1 gene.

1. Myo-Inositol 1-Phosphatase, EC 3.1.3.25
   Water + 1D-myo-inositol 1-phosphate(2-) → myo-inositol + hydrogenphosphate  (cytosol)
   Genes: SAZG_RS08910

2. Myo-Inositol 3-Phosphatase, EC 3.1.3.25
   Water + 1D-myo-inositol 3-phosphate(2-) → myo-inositol + hydrogenphosphate  (cytosol)
   Genes: SAZG_RS08910

3. Myo-Inositol 4-Phosphatase, EC 3.1.3.25
   Water + 1D-myo-inositol 4-phosphate(2-) → myo-inositol + hydrogenphosphate  (cytosol)
   Genes: SAZG_RS08910

Subsystem: Inositol phosphate metabolism